EMBL GEMs Pseudopropionibacterium propionicum F0230a: Central Metabolism
Organism: Pseudopropionibacterium propionicum F0230a
5 reactions and 10 genes.
The model file names no subsystems; reactions are grouped by the subsystem or pathway that their identifiers have in BiGG, VMH, KEGG or MetaCyc, so a group may be only a fragment of its pathway.

reaction | equation | compartment | EC | gene rule | PMID
Inositol 2-dehydrogenase | Myo-Inositol + NAD+ => H+ + NADH + 2-Inosose | cytosol | 1.1.1.18 | WP_014845276.1 or WP_014845383.1 or EL272_RS12925 [WP_014847659_1] or EL272_RS13520 [WP_014847778_1] | -
3-oxoacid CoA-transferase (Succinyl-CoA: acetoacetate) | Acetoacetate + Succinyl-CoA => Acetoacetyl-CoA + Succinate | cytosol | 2.8.3.5 | WP_014845631.1 | -
Fumarate reductase / succinate dehydrogenase (irreversible) (periplasmic, membrane potential dissipating) | Menaquinone 8 [cytosol] + Succinate [cytosol] + 2 H+ [periplasm] => Fumarate [cytosol] + 2 H+ [cytosol] + Menaquinol 8 [cytosol] | several | - | WP_014846370.1 and EL272_RS06235 [WP_014846372_1] and EL272_RS06230 [WP_041697377_1] | -
Pyruvate synthase | CoA + Pyruvate + Ferredoxin (oxidized form 4:2) => Acetyl-CoA + CO2 + H+ + Ferredoxin (reduced form 4:2) | cytosol | - | nifJ [WP_014845844_1] | -
Pyruvate,phosphate dikinase. | ATP + Phosphate + Pyruvate => AMP + H+ + Phosphoenolpyruvate + Diphosphate | cytosol | 2.7.9.1 | ppdK [WP_014845954_1] | -